NT5021 (franciscozorrilla/melanie_screen_GEMs): Amino Acid Metabolism
Organism: an organism or community that the file does not name
10 reactions and 7 genes.
The model file names no subsystems; reactions are grouped by the subsystem or pathway that their identifiers have in BiGG, VMH, KEGG or MetaCyc, so a group may be only a fragment of its pathway.

- Acetyl-CoA + H2O + Pyruvate → Coenzyme A + H+ + Citramalate in the cytosol. Citramalate synthase, encoded by NZ_AP021898_1_2222.
- Citramalate ⇌ H2O + Citraconate in the cytosol. Citramalate dehydratase, no gene assigned.
- H2O + Citraconate ⇌ D-erythro-3-Methylmalate in the cytosol. 3-methylmalate hydratase (EC 4.2.1.35), no gene assigned.
- Nicotinamide adenine dinucleotide + D-erythro-3-Methylmalate → H+ + Nicotinamide adenine dinucleotide - reduced + 2-methyl-3-oxosuccinate in the cytosol. 3-methylmalate dehydrogenase (EC 1.1.1), encoded by NZ_AP021898_1_919.
- H+ + 2-methyl-3-oxosuccinate → 2-Oxobutanoate + CO2 in the cytosol. 2-methyl-3-oxosuccinate decarboxylation (EC 4.1.1.3), spontaneous (no gene).
- L-Aspartate 4-semialdehyde + H+ + Nicotinamide adenine dinucleotide phosphate - reduced + Putrescine → H2O + Nicotinamide adenine dinucleotide phosphate + Carboxyspermidine in the cytosol. Carboxyspermidine dehydrogenase (EC 1.5.1.43), encoded by NZ_AP021898_1_158.
- H+ + Carboxyspermidine → CO2 + Spermidine in the cytosol. Carboxynorspermidine decarboxylase (EC 4.1.1.96), encoded by NZ_AP021898_1_1843.
- LL-2,6-Diaminoheptanedioate + 2-Oxoglutarate → L-Glutamate + H+ + H2O + 2,3,4,5-Tetrahydrodipicolinate in the cytosol. LL-diaminopimelate aminotransferase (EC 2.6.1.83), encoded by NZ_AP021898_1_1261.
- N2-Acetyl-L-ornithine + L-Glutamate ⇌ N-Acetyl-L-glutamate + Ornithine in the cytosol. Ornithine transacetylase (EC 2.3.1.35), encoded by NZ_AP021898_1_1565.
- L-Glutamate 5-semialdehyde + H2O + Nicotinamide adenine dinucleotide → L-Glutamate + 2 H+ + Nicotinamide adenine dinucleotide - reduced in the cytosol. PUTA3 (EC 1.2.1.88), encoded by NZ_AP021898_1_2252.

Genes: NZ_AP021898_1_919, NZ_AP021898_1_2222, NZ_AP021898_1_1843, NZ_AP021898_1_158, NZ_AP021898_1_1261, NZ_AP021898_1_1565, NZ_AP021898_1_2252